Metabolic pathways - Neorhizobium galegae bv. officinalis bv. officinalis HAMBI 1141 (part 6 of 9)
KEGG pathway ngl01100
Organism: Neorhizobium galegae bv. officinalis bv. officinalis HAMBI 1141 (Prokaryotes > Bacteria > Alphaproteobacteria > Neorhizobium)
The steps and any description are KEGG's general ones. This genome's genes are matched to them by orthology.

[Further reactions]
- S-Adenosyl-L-homocysteine <=> S-Ribosyl-L-homocysteine. S-Adenosyl-L-homocysteine + H2O <=> S-Ribosyl-L-homocysteine + Adenine (R00194, EC 3.2.2.9). Catalysed by adenosylhomocysteine nucleosidase: RG1141_CH44770.
- L-Tyrosine <=> Tyramine. L-Tyrosine <=> Tyramine + CO2 (R00736, EC 4.1.1.28). Catalysed by aromatic-L-amino-acid/L-tryptophan decarboxylase: RG1141_CH44630.
- Ammonia <=> L-Glutamine. ATP + L-Glutamate + Ammonia <=> ADP + Orthophosphate + L-Glutamine (R00253, EC 6.3.1.2). Catalysed by glutamine synthetase: RG1141_CH02900, RG1141_CH09090, RG1141_CH17630, RG1141_CH21380, RG1141_CH27070.
- (2R)-3-Sulfolactate <=> 3-Sulfopyruvate. (2R)-3-Sulfolactate + NAD+ <=> 3-Sulfopyruvate + NADH + H+ (R07136, EC 1.1.1.37). Catalysed by malate dehydrogenase: RG1141_CH36110.
- 3-Oxopropanoate <=> Acetyl-CoA. 3-Oxopropanoate + CoA + NAD+ <=> Acetyl-CoA + CO2 + NADH + H+ (R00705, EC 1.2.1.18, 1.2.1.27). Catalysed by malonate-semialdehyde dehydrogenase (acetylating) / methylmalonate-semialdehyde dehydrogenase: RG1141_CH03200.
- 3-Oxopropanoate <=> Acetyl-CoA. 3-Oxopropanoate + CoA + NADP+ <=> Acetyl-CoA + CO2 + NADPH + H+ (R00706, EC 1.2.1.18). Catalysed by malonate-semialdehyde dehydrogenase (acetylating) / methylmalonate-semialdehyde dehydrogenase: RG1141_CH03200.
- 2-Hydroxy-5-carboxymethylmuconate semialdehyde <=> 5-Carboxymethyl-2-hydroxymuconate. 2-Hydroxy-5-carboxymethylmuconate semialdehyde + NAD+ + H2O <=> 5-Carboxymethyl-2-hydroxymuconate + NADH + H+ (R04418, EC 1.2.1.60). Catalysed by 5-carboxymethyl-2-hydroxymuconic-semialdehyde dehydrogenase: RG1141_PA07580.
- 5-Carboxymethyl-2-hydroxymuconate <=> 5-Carboxy-2-oxohept-3-enedioate (R04379, EC 5.3.3.10). Catalysed by 5-carboxymethyl-2-hydroxymuconate isomerase: RG1141_PA07570.
- Trimethylamine <=> 2-(Methylthio)ethanesulfonate. Trimethylamine + Coenzyme M <=> 2-(Methylthio)ethanesulfonate + Dimethylamine (R09124, EC 2.1.1.250). Catalysed by trimethylamine---corrinoid protein Co-methyltransferase: RG1141_CH19540.
- Acetoacetate <=> (R)-3-Hydroxybutanoate. (R)-3-Hydroxybutanoate + NAD+ <=> Acetoacetate + NADH + H+ (R01361, EC 1.1.1.30). Catalysed by 3-hydroxybutyrate dehydrogenase: RG1141_CH26400.
- Uracil <=> (Z)-3-Ureidoacrylate peracid. Uracil + Reduced FMN + Oxygen <=> (Z)-3-Ureidoacrylate peracid + FMN (R09936, EC 1.14.99.46). Catalysed by flavin reductase: rutF (RG1141_CH37960).
- 3-Aminopropanal <=> beta-Alanine. 3-Aminopropanal + NAD+ + H2O <=> beta-Alanine + NADH + H+ (R00904, EC 1.2.1.3). Catalysed by aldehyde dehydrogenase (NAD+): RG1141_CH27990, RG1141_PA09500.
- GlcNAc-pyrophosphoryldecaprenol + dTDP-L-rhamnose <=> Rhamnosyl-N-acetyl-glucosaminyl-decaprenyl diphosphate. dTDP-L-rhamnose + GlcNAc-pyrophosphoryldecaprenol <=> dTDP + Rhamnosyl-N-acetyl-glucosaminyl-decaprenyl diphosphate (R12077, EC 2.4.1.289). Catalysed by N-acetylglucosaminyl-diphospho-decaprenol L-rhamnosyltransferase: RG1141_CH33900.
- 1D-myo-Inositol 3-phosphate <=> myo-Inositol. 1D-myo-Inositol 3-phosphate + H2O <=> myo-Inositol + Orthophosphate (R01187, EC 3.1.3.25). Catalysed by myo-inositol-1(or 4)-monophosphatase: RG1141_CH04760, RG1141_CH29650, RG1141_CH30230, RG1141_PA00360, RG1141_PA08220, suhB (RG1141_PA13340), RG1141_PA13430, RG1141_PA14270.
- Agmatine <=> Putrescine. Agmatine + H2O <=> Putrescine + Urea (R01157, EC 3.5.3.11). Catalysed by agmatinase: RG1141_CH11300.
- 5-Hydroxy-L-tryptophan <=> Serotonin. 5-Hydroxy-L-tryptophan <=> Serotonin + CO2 (R02701, EC 4.1.1.28). Catalysed by aromatic-L-amino-acid/L-tryptophan decarboxylase: RG1141_CH44630.
- 3,4-Dihydroxy-L-phenylalanine <=> Dopamine. 3,4-Dihydroxy-L-phenylalanine <=> Dopamine + CO2 (R02080, EC 4.1.1.28). Catalysed by aromatic-L-amino-acid/L-tryptophan decarboxylase: RG1141_CH44630.
- Sulfate <=> Adenylyl sulfate. ATP + Sulfate <=> Diphosphate + Adenylyl sulfate (R00529, EC 2.7.7.4). Catalysed by sulfate adenylyltransferase subunit 1: RG1141_CH06640; sulfate adenylyltransferase subunit 2: RG1141_CH06650.
- 3'-Phosphoadenylyl sulfate <=> Sulfite. Thioredoxin + 3'-Phosphoadenylyl sulfate <=> Thioredoxin disulfide + Sulfite + Adenosine 3',5'-bisphosphate (R02021, EC 1.8.4.8). Catalysed by phosphoadenosine phosphosulfate reductase: RG1141_CH06660.
- Sulfite <=> Hydrogen sulfide. Hydrogen sulfide + 3 NADP+ + 3 H2O <=> Sulfite + 3 NADPH + 3 H+ (R00858, EC 1.8.1.2). Catalysed by sulfite reductase (NADPH) hemoprotein beta-component: RG1141_CH15820.
- 2-Oxo-2,3-dihydrofuran-5-acetate <=> 3-Oxoadipate. 2-Oxo-2,3-dihydrofuran-5-acetate + H2O <=> 3-Oxoadipate (R02991, EC 3.1.1.24). Catalysed by 3-oxoadipate enol-lactonase: RG1141_PA00650.
- 1-Acyl-sn-glycerol 3-phosphate <=> Phosphatidate. Phosphatidate + CoA <=> 1-Acyl-sn-glycerol 3-phosphate + Acyl-CoA (R02241, EC 2.3.1.51). Catalysed by 1-acyl-sn-glycerol-3-phosphate acyltransferase: RG1141_CH35360.
- 1-Pyrroline-4-hydroxy-2-carboxylate <=> 2,5-Dioxopentanoate. 1-Pyrroline-4-hydroxy-2-carboxylate + H2O <=> 2,5-Dioxopentanoate + Ammonia (R02280, EC 3.5.4.22). Catalysed by 1-pyrroline-4-hydroxy-2-carboxylate deaminase: RG1141_PA03540.
- 2,5-Dioxopentanoate <=> 2-Oxoglutarate. 2,5-Dioxopentanoate + NADP+ + H2O <=> 2-Oxoglutarate + NADPH + H+ (R00264, EC 1.2.1.3). Catalysed by aldehyde dehydrogenase (NAD+): RG1141_CH27990, RG1141_PA09500.
- (S)-1-Pyrroline-5-carboxylate <=> L-Proline. L-Proline + NAD+ <=> (S)-1-Pyrroline-5-carboxylate + NADH + H+ (R01248, EC 1.5.1.2). Catalysed by pyrroline-5-carboxylate reductase: proC.
- dTDP-4-oxo-6-deoxy-D-glucose <=> dTDP-4-amino-4,6-dideoxy-D-galactose. dTDP-4-amino-4,6-dideoxy-D-galactose + 2-Oxoglutarate <=> dTDP-4-oxo-6-deoxy-D-glucose + L-Glutamate (R04438, EC 2.6.1.59). Catalysed by dTDP-4-amino-4,6-dideoxygalactose transaminase: RG1141_PA05790.
- Prephenate <=> 3-(4-Hydroxyphenyl)pyruvate. Prephenate + NAD+ <=> 3-(4-Hydroxyphenyl)pyruvate + CO2 + NADH + H+ (R01728, EC 1.3.1.12). Catalysed by cyclohexadieny/prephenate dehydrogenase: RG1141_CH35390.
- Benzaldehyde <=> Benzoate. Benzaldehyde + NAD+ + H2O <=> Benzoate + NADH + H+ (R01419, EC 1.2.1.28). Catalysed by benzaldehyde dehydrogenase (NAD): RG1141_PB00470.
- L-Arogenate <=> L-Phenylalanine. L-Arogenate <=> L-Phenylalanine + H2O + CO2 (R00691, EC 4.2.1.51). Catalysed by prephenate dehydratase: RG1141_CH42450.
- UDP-glucose <=> UDP-6-sulfoquinovose. UDP-glucose + Sulfite <=> UDP-6-sulfoquinovose + H2O (R05775, EC 3.13.1.1). Catalysed by UDP-sulfoquinovose synthase: RG1141_CH29160.
- 6-Dehydro-D-glucose <=> D-Glucose. D-Glucose + NADP+ <=> 6-Dehydro-D-glucose + NADPH + H+ (R12997, EC 1.1.1.432). Catalysed by 6-dehydroglucose reductase: ycsN (RG1141_CH33300).
- N-Acetyl-D-glucosamine <=> N-Acetyl-D-glucosamine 6-phosphate. ATP + N-Acetyl-D-glucosamine <=> ADP + N-Acetyl-D-glucosamine 6-phosphate (R01201, EC 2.7.1.59). Catalysed by N-acetylglucosamine kinase: RG1141_CH21580.
- Hexadecanoic acid <=> Palmitoyl-CoA. ATP + Hexadecanoic acid + CoA <=> AMP + Palmitoyl-CoA + Diphosphate (R01280, EC 6.2.1.3). Catalysed by long-chain-fatty-acid---CoA ligase: RG1141_CH00910, RG1141_CH00950, RG1141_PA09020.
- Ubiquinone + NADH + H+ => Ubiquinol + NAD+. Ubiquinone + NADH + H+ + 4 H+ <=> Ubiquinol + NAD+ + 4 H+ (R11945, EC 7.1.1.2). Catalysed by NADH-quinone oxidoreductase subunit A: RG1141_CH11780; NADH-quinone oxidoreductase subunit B: RG1141_CH11790; NADH-quinone oxidoreductase subunit C: RG1141_CH11800; NADH-quinone oxidoreductase subunit D: RG1141_CH11810; NADH-quinone oxidoreductase subunit E: RG1141_CH11830, RG1141_CH11850; NADH-quinone oxidoreductase subunit F: RG1141_CH11840; NADH-quinone oxidoreductase subunit G: RG1141_CH11860; NADH-quinone oxidoreductase subunit H: RG1141_CH11870; NADH-quinone oxidoreductase subunit I: RG1141_CH11880; NADH-quinone oxidoreductase subunit J: RG1141_CH11890; NADH-quinone oxidoreductase subunit K: RG1141_CH11900; NADH-quinone oxidoreductase subunit L: RG1141_CH11910; NADH-quinone oxidoreductase subunit M: RG1141_CH11920; NADH-quinone oxidoreductase subunit N: RG1141_CH11930.
- D-Ribose 5-phosphate <=> 5-Phospho-alpha-D-ribose 1-diphosphate. ATP + D-Ribose 5-phosphate <=> AMP + 5-Phospho-alpha-D-ribose 1-diphosphate (R01049, EC 2.7.6.1). Catalysed by ribose-phosphate pyrophosphokinase: RG1141_CH25070.
- 2-Oxoadipate <=> Glutaryl-CoA. 2-Oxoadipate + CoA + NAD+ <=> Glutaryl-CoA + CO2 + NADH + H+ (R01933, EC 1.2.1.-). Catalysed by dihydrolipoyl dehydrogenase: RG1141_CH15570, RG1141_CH28220, RG1141_CH36030; 2-oxoglutarate dehydrogenase E2 component (dihydrolipoamide succinyltransferase): RG1141_CH36070.
- 3-Dehydroshikimate <=> 3,4-Dihydroxybenzoate. 3-Dehydroshikimate <=> 3,4-Dihydroxybenzoate + H2O (R01627, EC 4.2.1.118). Catalysed by 3-dehydroshikimate dehydratase: RG1141_CH13620.
- 6-Deoxy-6-sulfo-D-fructose <=> 6-Deoxy-6-sulfo-D-fructose 1-phosphate. ATP + 6-Deoxy-6-sulfo-D-fructose <=> ADP + 6-Deoxy-6-sulfo-D-fructose 1-phosphate (R10970, EC 2.7.1.184). Catalysed by sulfofructose kinase: RG1141_PA11230.
- Malonyl-[acyl-carrier protein] + Hexadecanoyl-[acp] <=> 3-Oxostearoyl-[acp]. Hexadecanoyl-[acp] + Malonyl-[acyl-carrier protein] <=> 3-Oxostearoyl-[acp] + Acyl-carrier protein + CO2 (R07762, EC 2.3.1.179, 2.3.1.41). Catalysed by 3-oxoacyl-[acyl-carrier-protein] synthase I: RG1141_CH41490; 3-oxoacyl-[acyl-carrier-protein] synthase II: RG1141_CH10240, RG1141_CH19410, RG1141_CH19420, RG1141_CH21910.
- 3-Oxostearoyl-[acp] <=> (3R)-3-Hydroxyoctadecanoyl-[acyl-carrier protein]. 3-Oxostearoyl-[acp] + NADPH + H+ <=> (3R)-3-Hydroxyoctadecanoyl-[acyl-carrier protein] + NADP+ (R07763, EC 1.1.1.100). Catalysed by 3-oxoacyl-[acyl-carrier protein] reductase: RG1141_CH08980, RG1141_CH10220, RG1141_CH22330, RG1141_CH30880, RG1141_PA04600, RG1141_PA08000, RG1141_PA08430, RG1141_PA11920, RG1141_PA12250, RG1141_PA14160, RG1141_PB01200.
- (3R)-3-Hydroxyoctadecanoyl-[acyl-carrier protein] <=> (2E)-Octadecenoyl-[acp]. (3R)-3-Hydroxyoctadecanoyl-[acyl-carrier protein] <=> (2E)-Octadecenoyl-[acp] + H2O (R07764, EC 2.3.1.-, 4.2.1.-). Catalysed by 3-hydroxyacyl-[acyl-carrier-protein] dehydratase: fabZ, RG1141_CH19430.
- (2E)-Octadecenoyl-[acp] <=> Octadecanoyl-[acyl-carrier protein]. (2E)-Octadecenoyl-[acp] + NADH + H+ <=> Octadecanoyl-[acyl-carrier protein] + NAD+ (R07765, EC 1.3.1.9). Catalysed by enoyl-[acyl-carrier protein] reductase I: RG1141_CH05900, RG1141_CH41480.
- Retinol <=> Retinal. Retinol + NAD+ <=> Retinal + NADH + H+ (R02124, EC 1.1.1.1). Catalysed by alcohol dehydrogenase: RG1141_CH24440; S-(hydroxymethyl)glutathione dehydrogenase / alcohol dehydrogenase: RG1141_CH18520; alcohol dehydrogenase, propanol-preferring: RG1141_CH03510, RG1141_PA01930.
- CoA <=> Acyl-carrier protein. CoA + Apo-[acyl-carrier protein] <=> Adenosine 3',5'-bisphosphate + Acyl-carrier protein (R01625, EC 2.7.8.7). Catalysed by holo-[acyl-carrier protein] synthase: RG1141_CH09470.
- Pantetheine 4'-phosphate <=> Dephospho-CoA. Dephospho-CoA + H2O <=> Pantetheine 4'-phosphate + AMP (R03036, EC 3.6.1.9). Catalysed by nucleoside triphosphate diphosphatase: RG1141_CH15780.
- Acetyl-CoA <=> Malonyl-CoA. Malonyl-CoA <=> Acetyl-CoA + CO2 (R00233, EC 4.1.1.9). Catalysed by malonyl-CoA decarboxylase: RG1141_PA00210.
- Acetoacetyl-CoA <=> Acetoacetate. Succinyl-CoA + Acetoacetate <=> Succinate + Acetoacetyl-CoA (R00410, EC 2.8.3.5). Catalysed by 3-oxoacid CoA-transferase subunit A: RG1141_PA11960; 3-oxoacid CoA-transferase subunit B: RG1141_PA11970.
- Acetoacetyl-CoA <=> Acetoacetate. ATP + Acetoacetate + CoA <=> AMP + Diphosphate + Acetoacetyl-CoA (R01357, EC 6.2.1.16). Catalysed by acetoacetyl-CoA synthetase: RG1141_CH03040.
- Acetoacetyl-CoA <=> (S)-3-Hydroxybutanoyl-CoA. (S)-3-Hydroxybutanoyl-CoA + NADP+ <=> Acetoacetyl-CoA + NADPH + H+ (R01976, EC 1.1.1.157). Catalysed by 3-hydroxybutyryl-CoA dehydrogenase: RG1141_CH35240.
- (S)-3-Hydroxybutanoyl-CoA <=> (R)-3-Hydroxybutanoyl-CoA (R03276, EC 5.1.2.3). Catalysed by 3-hydroxyacyl-CoA dehydrogenase / enoyl-CoA hydratase / 3-hydroxybutyryl-CoA epimerase: RG1141_PA05190.
- (R)-3-Hydroxybutanoyl-CoA <=> Poly-beta-hydroxybutyrate. n (R)-3-Hydroxybutanoyl-CoA <=> Poly-beta-hydroxybutyrate + n CoA (R04254, EC 2.3.1.304). Catalysed by poly[(R)-3-hydroxyalkanoate] polymerase subunit PhaC: RG1141_CH14640.
- Poly-beta-hydroxybutyrate <=> (R)-3-((R)-3-Hydroxybutanoyloxy)butanoate. Poly-beta-hydroxybutyrate + H2O <=> Poly[(R)-3-hydroxybutanoate]x + (R)-3-((R)-3-Hydroxybutanoyloxy)butanoate (R05118, EC 3.1.1.75). Catalysed by poly(3-hydroxybutyrate) depolymerase: RG1141_CH40000, RG1141_PA00220.
- 3-Oxopropanoate <=> beta-Alanine. L-Alanine + 3-Oxopropanoate <=> Pyruvate + beta-Alanine (R00907, EC 2.6.1.18). Catalysed by beta-alanine--pyruvate transaminase: RG1141_CH25930.
- 3-Oxopropanoate <=> beta-Alanine. beta-Alanine + 2-Oxoglutarate <=> 3-Oxopropanoate + L-Glutamate (R00908, EC 2.6.1.19). Catalysed by 4-aminobutyrate aminotransferase: RG1141_PA08080; 4-aminobutyrate aminotransferase / (S)-3-amino-2-methylpropionate transaminase / 5-aminovalerate transaminase: RG1141_PB00340.
- Propanoyl-CoA <=> Propanoyl phosphate. Propanoyl-CoA + Orthophosphate <=> Propanoyl phosphate + CoA (R00921, EC 2.3.1.8). Catalysed by phosphate acetyltransferase: RG1141_CH03490.
- Methylmalonate <=> (R)-Methylmalonyl-CoA. Methylmalonate + CoA + ATP <=> (R)-Methylmalonyl-CoA + AMP + Diphosphate (R03383, EC 6.2.1.-). Catalysed by malonyl-CoA/methylmalonyl-CoA synthetase: RG1141_PA00200.
- Propanoyl-CoA <=> Enzyme N6-(S-propyldihydrolipoyl)lysine. Propanoyl-CoA + Enzyme N6-(dihydrolipoyl)lysine <=> CoA + Enzyme N6-(S-propyldihydrolipoyl)lysine (R10998, EC 2.3.1.168). Catalysed by 2-oxoisovalerate dehydrogenase E2 component (dihydrolipoyl transacylase): RG1141_CH28230.
- 2,5-Dichloro-4-oxohex-2-enedioate <=> 2,5-Dichloro-carboxymethylenebut-2-en-4-olide. 2,5-Dichloro-carboxymethylenebut-2-en-4-olide + H2O <=> 2,5-Dichloro-4-oxohex-2-enedioate (R06835, EC 3.1.1.45). Catalysed by carboxymethylenebutenolidase: RG1141_CH03910, RG1141_CH29340.
- L-Glutamate <=> L-Glutamine. L-Glutamine + H2O <=> L-Glutamate + Ammonia (R00256, EC 3.5.1.2, 6.3.5.5). Catalysed by glutaminase: RG1141_CH41700; carbamoyl-phosphate synthase large subunit: RG1141_CH24670; carbamoyl-phosphate synthase small subunit: RG1141_CH24540; phosphoribosylformylglycinamidine synthase subunit PurQ / glutaminase: RG1141_CH16980.
- L-Glutamate <=> D-Glutamate (R00260, EC 5.1.1.3). Catalysed by glutamate racemase: RG1141_CH14370.
- 2-Oxoglutarate <=> L-Glutamate. 2 L-Glutamate + NADP+ <=> L-Glutamine + 2-Oxoglutarate + NADPH + H+ (R00114, EC 1.4.1.13). Catalysed by glutamate synthase (NADPH) large chain: RG1141_CH30090; glutamate synthase (NADPH) small chain: RG1141_CH30060.
- L-Glutamate <=> (S)-1-Pyrroline-5-carboxylate. (S)-1-Pyrroline-5-carboxylate + NAD+ + 2 H2O <=> L-Glutamate + NADH + H+ (R00707, EC 1.2.1.88). Catalysed by RHH-type transcriptional regulator, proline utilization regulon repressor / proline dehydrogenase / delta 1-pyrroline-5-carboxylate dehydrogenase: RG1141_CH25780.
- 2-Oxoglutarate <=> L-Glutamate. L-Glutamate + NAD+ + H2O <=> 2-Oxoglutarate + Ammonia + NADH + H+ (R00243, EC 1.4.1.2). Catalysed by glutamate dehydrogenase: RG1141_CH39620.
- Glyoxylate <=> Glycolate. Glycolate + NADP+ <=> Glyoxylate + NADPH + H+ (R00465, EC 1.1.1.79). Catalysed by glyoxylate/hydroxypyruvate reductase: RG1141_CH43140, RG1141_PA09480.
- (4R)-4-Hydroxy-2-oxoglutarate <=> L-erythro-4-Hydroxyglutamate. L-erythro-4-Hydroxyglutamate + 2-Oxoglutarate <=> (4R)-4-Hydroxy-2-oxoglutarate + L-Glutamate (R05052, EC 2.6.1.1). Catalysed by aspartate aminotransferase: RG1141_CH24870, RG1141_CH33320, RG1141_PA03330.
- L-erythro-4-Hydroxyglutamate <=> L-1-Pyrroline-3-hydroxy-5-carboxylate. L-1-Pyrroline-3-hydroxy-5-carboxylate + NAD+ + 2 H2O <=> L-erythro-4-Hydroxyglutamate + NADH + H+ (R04444, EC 1.2.1.88). Catalysed by RHH-type transcriptional regulator, proline utilization regulon repressor / proline dehydrogenase / delta 1-pyrroline-5-carboxylate dehydrogenase: RG1141_CH25780.
- L-erythro-4-Hydroxyglutamate <=> L-1-Pyrroline-3-hydroxy-5-carboxylate. L-1-Pyrroline-3-hydroxy-5-carboxylate + NADP+ + 2 H2O <=> L-erythro-4-Hydroxyglutamate + NADPH + H+ (R04445, EC 1.2.1.88). Catalysed by RHH-type transcriptional regulator, proline utilization regulon repressor / proline dehydrogenase / delta 1-pyrroline-5-carboxylate dehydrogenase: RG1141_CH25780.
- L-erythro-4-Hydroxyglutamate <=> L-4-Hydroxyglutamate semialdehyde. L-erythro-4-Hydroxyglutamate + NADH + H+ <=> L-4-Hydroxyglutamate semialdehyde + NAD+ + H2O (R05051, EC 1.2.1.88). Catalysed by RHH-type transcriptional regulator, proline utilization regulon repressor / proline dehydrogenase / delta 1-pyrroline-5-carboxylate dehydrogenase: RG1141_CH25780.
- (4R)-4-Hydroxy-2-oxoglutarate <=> L-erythro-4-Hydroxyglutamate. D-Aspartate + (4R)-4-Hydroxy-2-oxoglutarate <=> Oxaloacetate + L-erythro-4-Hydroxyglutamate (R05053, EC 2.6.1.21). Catalysed by D-alanine transaminase: RG1141_CH15730.
- Glyoxylate <=> Glycolate. Glycolate + Acceptor <=> Glyoxylate + Reduced acceptor (R00476, EC 1.1.99.14). Catalysed by glycolate dehydrogenase FAD-linked subunit: glcD; glycolate dehydrogenase FAD-binding subunit: glcE; glycolate dehydrogenase iron-sulfur subunit: RG1141_CH04030.
- Pyridoxine <=> Pyridoxine phosphate. ATP + Pyridoxine <=> ADP + Pyridoxine phosphate (R01909, EC 2.7.1.35). Catalysed by pyridoxine kinase: RG1141_CH39610.
- Hydroxypyruvate <=> 2-Hydroxy-3-oxopropanoate (R01394, EC 5.3.1.22). Catalysed by hydroxypyruvate isomerase: RG1141_CH28760, RG1141_PA03600.
- Glycine <=> L-2-Amino-3-oxobutanoic acid. Acetyl-CoA + Glycine <=> CoA + L-2-Amino-3-oxobutanoic acid (R00371, EC 2.3.1.29). Catalysed by glycine C-acetyltransferase: RG1141_PA07700.
- Glycine <=> L-Threonine. L-Threonine <=> Glycine + Acetaldehyde (R00751, EC 4.1.2.48). Catalysed by threonine aldolase: RG1141_CH30100.
- L-Threonine <=> L-2-Amino-3-oxobutanoic acid. L-Threonine + NAD+ <=> L-2-Amino-3-oxobutanoic acid + NADH + H+ (R01465, EC 1.1.1.103). Catalysed by threonine 3-dehydrogenase: RG1141_PA07710.
- alpha-Aminopropiononitrile <=> Alanine. alpha-Aminopropiononitrile + 2 H2O <=> Alanine + Ammonia (R03542, EC 3.5.5.1). Catalysed by nitrilase: RG1141_PB00540.
- gamma-Amino-gamma-cyanobutanoate <=> Glutamate. gamma-Amino-gamma-cyanobutanoate + 2 H2O <=> Glutamate + Ammonia (R01887, EC 3.5.5.1). Catalysed by nitrilase: RG1141_PB00540.
- L-Aspartate <=> D-Aspartate (R00491, EC 5.1.1.13). Catalysed by aspartate racemase: RG1141_CH20150.
- Pyruvate <=> (S)-Lactate. (S)-Lactate + 2 Ferricytochrome c <=> Pyruvate + 2 Ferrocytochrome c + 2 H+ (R00196, EC 1.1.2.3). Catalysed by L-lactate dehydrogenase (cytochrome): RG1141_CH26550.
- Acetate <=> Acetyl-CoA. ATP + Acetate + CoA <=> ADP + Acetyl-CoA + Orthophosphate (R00229, EC 6.2.1.13). Catalysed by acetate---CoA ligase (ADP-forming): RG1141_CH33120, RG1141_PA00820.
- Acetate <=> Acetyl adenylate. ATP + Acetate <=> Diphosphate + Acetyl adenylate (R00316, EC 6.2.1.1). Catalysed by acetyl-CoA synthetase: acsA, RG1141_CH39710.
- Acetyl adenylate <=> Acetyl-CoA. Acetyl adenylate + CoA <=> AMP + Acetyl-CoA (R00236, EC 6.2.1.1). Catalysed by acetyl-CoA synthetase: acsA, RG1141_CH39710.
- Acetaldehyde <=> Acetate. Acetaldehyde + NAD+ + H2O <=> Acetate + NADH + H+ (R00710, EC 1.2.1.3). Catalysed by aldehyde dehydrogenase (NAD+): RG1141_CH27990, RG1141_PA09500.
- Acetaldehyde <=> Acetate. Acetaldehyde + NADP+ + H2O <=> Acetate + NADPH + H+ (R00711, EC 1.2.1.-). Catalysed by aldehyde dehydrogenase: RG1141_PA02720.
- Methylphosphonate <=> alpha-D-Ribose 1-methylphosphonate 5-triphosphate. ATP + Methylphosphonate <=> alpha-D-Ribose 1-methylphosphonate 5-triphosphate + Adenine (R10185, EC 2.7.8.37). Catalysed by alpha-D-ribose 1-methylphosphonate 5-triphosphate synthase subunit PhnL: phnL (RG1141_CH42920); alpha-D-ribose 1-methylphosphonate 5-triphosphate synthase subunit PhnI: RG1141_CH42960; alpha-D-ribose 1-methylphosphonate 5-triphosphate synthase subunit PhnH: phnH (RG1141_CH42970); alpha-D-ribose 1-methylphosphonate 5-triphosphate synthase subunit PhnG: phnG (RG1141_CH42980).
- alpha-D-Ribose 1-methylphosphonate 5-triphosphate <=> alpha-D-Ribose 1-methylphosphonate 5-phosphate. alpha-D-Ribose 1-methylphosphonate 5-triphosphate + H2O <=> alpha-D-Ribose 1-methylphosphonate 5-phosphate + Diphosphate (R10186, EC 3.6.1.63). Catalysed by alpha-D-ribose 1-methylphosphonate 5-triphosphate diphosphatase: phnM (RG1141_CH10630), phnM (RG1141_CH42850).
- alpha-D-Ribose 1-methylphosphonate 5-phosphate <=> alpha-D-Ribose 1,2-cyclic phosphate 5-phosphate. alpha-D-Ribose 1-methylphosphonate 5-phosphate + S-Adenosyl-L-methionine + Reduced acceptor <=> alpha-D-Ribose 1,2-cyclic phosphate 5-phosphate + Methane + L-Methionine + 5'-Deoxyadenosine + Acceptor (R10204, EC 4.7.1.1). Catalysed by alpha-D-ribose 1-methylphosphonate 5-phosphate C-P lyase: phnJ (RG1141_CH42940).
- alpha-D-Ribose 1,2-cyclic phosphate 5-phosphate <=> D-Ribose 1,5-bisphosphate. alpha-D-Ribose 1,2-cyclic phosphate 5-phosphate + H2O <=> D-Ribose 1,5-bisphosphate (R10205, EC 3.1.4.55). Catalysed by phosphoribosyl 1,2-cyclic phosphate phosphodiesterase: RG1141_CH17920.
- D-Ribose 1,5-bisphosphate <=> 5-Phospho-alpha-D-ribose 1-diphosphate. D-Ribose 1,5-bisphosphate + ATP <=> 5-Phospho-alpha-D-ribose 1-diphosphate + ADP (R06836, EC 2.7.4.23). Catalysed by ribose 1,5-bisphosphokinase: phnN (RG1141_CH42840).
- Pyruvate <=> (R)-Lactate. (R)-Lactate + 2 Ferricytochrome c <=> Pyruvate + 2 Ferrocytochrome c + 2 H+ (R00197, EC 1.1.2.4). Catalysed by D-lactate dehydrogenase (cytochrome): RG1141_CH20570, RG1141_CH21800, RG1141_PA01760.
- Acetyl phosphate <=> Acetate. Acetyl phosphate + H2O <=> Acetate + Orthophosphate (R00317, EC 3.6.1.7). Catalysed by acylphosphatase: RG1141_CH07310.
- Pyruvate <=> Acetyl-CoA. Pyruvate + CoA + NAD+ <=> Acetyl-CoA + CO2 + NADH + H+ (R00209, EC 1.2.1.104). Catalysed by pyruvate dehydrogenase E1 component subunit alpha: RG1141_CH15530; pyruvate dehydrogenase E1 component subunit beta: betA (RG1141_CH15540); dihydrolipoyl dehydrogenase: RG1141_CH15570, RG1141_CH28220, RG1141_CH36030; pyruvate dehydrogenase E2 component (dihydrolipoyllysine-residue acetyltransferase): RG1141_CH15550.
- Pyruvate <=> L-Cysteine. L-Cysteine + H2O <=> Hydrogen sulfide + Pyruvate + Ammonia (R00782, EC 4.4.1.13). Catalysed by cysteine-S-conjugate beta-lyase: RG1141_CH15130, RG1141_PA07280; cysteine-S-conjugate beta-lyase: RG1141_CH34190.
- L-Cystine <=> Thiocysteine. L-Cystine + H2O <=> Pyruvate + Ammonia + Thiocysteine (R02408, EC 4.4.1.13). Catalysed by cysteine-S-conjugate beta-lyase: RG1141_CH15130, RG1141_PA07280; cysteine-S-conjugate beta-lyase: RG1141_CH34190.
- L-Cysteate <=> 3-Sulfopyruvate. L-Cysteate + 2-Oxoglutarate <=> 3-Sulfopyruvate + L-Glutamate (R02433, EC 2.6.1.1). Catalysed by aspartate aminotransferase: RG1141_CH24870, RG1141_CH33320, RG1141_PA03330.
- Pyruvate <=> D-Alanine. D-Alanine + 2-Oxoglutarate <=> Pyruvate + D-Glutamate (R01148, EC 2.6.1.21). Catalysed by D-alanine transaminase: RG1141_CH15730.
- D-Alanine <=> D-Alanyl-D-alanine. ATP + 2 D-Alanine <=> ADP + Orthophosphate + D-Alanyl-D-alanine (R01150, EC 6.3.2.4). Catalysed by D-alanine-D-alanine ligase: RG1141_CH20940.
- Pyruvate <=> D-Alanine. D-Amino acid + Pyruvate <=> 2-Oxo acid + D-Alanine (R01344, EC 2.6.1.21). Catalysed by D-alanine transaminase: RG1141_CH15730.
- Pyruvate <=> Mercaptopyruvate. Mercaptopyruvate + Thioredoxin <=> Hydrogen sulfide + Pyruvate + Thioredoxin disulfide (R03105, EC 2.8.1.2). Catalysed by thiosulfate/3-mercaptopyruvate sulfurtransferase: RG1141_CH13540, RG1141_CH28720.
- 3-Sulfinylpyruvate <=> 3-Sulfino-L-alanine. 3-Sulfino-L-alanine + 2-Oxoglutarate <=> 3-Sulfinylpyruvate + L-Glutamate (R02619, EC 2.6.1.1). Catalysed by aspartate aminotransferase: RG1141_CH24870, RG1141_CH33320, RG1141_PA03330.
- L-Cysteine + [Enzyme]-cysteine <=> [Enzyme]-S-sulfanylcysteine. [Enzyme]-cysteine + L-Cysteine <=> [Enzyme]-S-sulfanylcysteine + L-Alanine (R07460, EC 2.8.1.7). Catalysed by cysteine desulfurase: nifS (RG1141_CH17250).
- Mercaptopyruvate <=> L-Cysteine. L-Cysteine + 2-Oxoglutarate <=> Mercaptopyruvate + Glutamate (R00896, EC 2.6.1.1). Catalysed by aspartate aminotransferase: RG1141_CH24870, RG1141_CH33320, RG1141_PA03330.
- Phosphoenolpyruvate <=> Pyruvate. Nucleoside triphosphate + Pyruvate <=> NDP + Phosphoenolpyruvate (R02320, EC 2.7.1.40). Catalysed by pyruvate kinase: RG1141_CH29800.
- Oxaloacetate <=> L-Aspartate. L-Aspartate + H2O + Oxygen <=> Oxaloacetate + Ammonia + Hydrogen peroxide (R00357, EC 1.4.3.16). Catalysed by L-aspartate oxidase: RG1141_CH23260.
- Glycine + Glyoxylate <=> D-erythro-3-Hydroxyaspartate. D-erythro-3-Hydroxyaspartate <=> Glycine + Glyoxylate (R09718, EC 4.1.3.41). Catalysed by 3-hydroxy-D-aspartate aldolase: RG1141_CH33030.
- Glyoxylate <=> Glycolate. Glycolate + NAD+ <=> Glyoxylate + NADH + H+ (R00717, EC 1.1.1.26, 1.1.1.29). Catalysed by glyoxylate reductase: RG1141_CH42510; glycerate dehydrogenase: RG1141_CH00990.
- 2-Oxoglutarate <=> Succinyl-CoA. 2-Oxoglutarate + CoA + NAD+ <=> Succinyl-CoA + CO2 + NADH + H+ (R08549, EC 1.2.1.105). Catalysed by 2-oxoglutarate dehydrogenase E1 component: RG1141_CH36080; dihydrolipoyl dehydrogenase: RG1141_CH15570, RG1141_CH28220, RG1141_CH36030; 2-oxoglutarate dehydrogenase E2 component (dihydrolipoamide succinyltransferase): RG1141_CH36070.
- D-Glutamate <=> D-Glutamine. D-Glutamine + H2O <=> D-Glutamate + Ammonia (R01579, EC 3.5.1.2). Catalysed by glutaminase: RG1141_CH41700; phosphoribosylformylglycinamidine synthase subunit PurQ / glutaminase: RG1141_CH16980.
- Long-chain acyl-[acyl-carrier protein] <=> 5'-Methylthioadenosine. Acyl-[acyl-carrier protein] + S-Adenosyl-L-methionine <=> Acyl-carrier protein + 5'-Methylthioadenosine + N-Acyl-L-homoserine lactone (R08940, EC 2.3.1.184). Catalysed by acyl homoserine lactone synthase: traI (RG1141_PB01730).
- 5'-Methylthioadenosine <=> 5'-S-Methyl-5'-thioinosine. 5'-Methylthioadenosine + H2O <=> 5'-S-Methyl-5'-thioinosine + Ammonia (R09660, EC 3.5.4.31). Catalysed by 5-methylthioadenosine/S-adenosylhomocysteine deaminase: RG1141_CH23210.
- Succinate semialdehyde <=> 2,4-Dihydroxyhept-2-enedioate. Succinate semialdehyde + Pyruvate <=> 2,4-Dihydroxyhept-2-enedioate (R01647, EC 4.1.2.52). Catalysed by 4-hydroxy-2-oxoheptanedioate aldolase: RG1141_CH09300, RG1141_PA07630.
- 2-Hydroxy-6-oxoocta-2,4,7-trienoate <=> 3-Vinylcatechol. 3-Vinylcatechol + Oxygen <=> 2-Hydroxy-6-oxoocta-2,4,7-trienoate (R05404, EC 1.13.11.2). Catalysed by catechol 2,3-dioxygenase: RG1141_CH07760.
- 2-Methylpropanoyl-CoA <=> 2-Methylprop-2-enoyl-CoA. 2-Methylpropanoyl-CoA + Acceptor <=> 2-Methylprop-2-enoyl-CoA + Reduced acceptor (R02661, EC 1.3.8.7). Catalysed by acyl-CoA dehydrogenase: RG1141_CH38290, RG1141_CH38780.
- 2-Methylprop-2-enoyl-CoA <=> (S)-3-Hydroxyisobutyryl-CoA. 2-Methylprop-2-enoyl-CoA + H2O <=> (S)-3-Hydroxyisobutyryl-CoA (R04224, EC 4.2.1.17). Catalysed by enoyl-CoA hydratase: RG1141_CH45230; 3-hydroxyacyl-CoA dehydrogenase / enoyl-CoA hydratase / 3-hydroxybutyryl-CoA epimerase: RG1141_PA05190.
- (S)-3-Hydroxyisobutyrate <=> (S)-Methylmalonate semialdehyde. (S)-3-Hydroxyisobutyrate + NAD+ <=> (S)-Methylmalonate semialdehyde + NADH + H+ (R05066, EC 1.1.1.31). Catalysed by 3-hydroxyisobutyrate dehydrogenase: RG1141_CH16170, RG1141_CH32060, RG1141_PA02150.
- (S)-Methylmalonate semialdehyde <=> Propanoyl-CoA. (S)-Methylmalonate semialdehyde + CoA + NAD+ <=> Propanoyl-CoA + CO2 + NADH + H+ (R00935, EC 1.2.1.27). Catalysed by malonate-semialdehyde dehydrogenase (acetylating) / methylmalonate-semialdehyde dehydrogenase: RG1141_CH03200.
- (S)-Methylmalonate semialdehyde <=> Methylmalonate. (S)-Methylmalonate semialdehyde + NAD+ + H2O <=> Methylmalonate + NADH + H+ (R03869, EC 1.2.1.3). Catalysed by aldehyde dehydrogenase (NAD+): RG1141_CH27990, RG1141_PA09500.
- (S)-Methylmalonate semialdehyde <=> L-3-Aminoisobutanoate. L-Alanine + (S)-Methylmalonate semialdehyde <=> Pyruvate + L-3-Aminoisobutanoate (R04187, EC 2.6.1.18). Catalysed by beta-alanine--pyruvate transaminase: RG1141_CH25930.
- (S)-Methylmalonate semialdehyde <=> L-3-Aminoisobutanoate. L-3-Aminoisobutanoate + 2-Oxoglutarate <=> (S)-Methylmalonate semialdehyde + L-Glutamate (R04188, EC 2.6.1.22). Catalysed by 4-aminobutyrate aminotransferase / (S)-3-amino-2-methylpropionate transaminase / 5-aminovalerate transaminase: RG1141_PB00340.
- 2-Methylpropanoyl-CoA <=> [Dihydrolipoyllysine-residue (2-methylpropanoyl)transferase] S-(2-methylpropanoyl)dihydrolipoyllysine. 2-Methylpropanoyl-CoA + Enzyme N6-(dihydrolipoyl)lysine <=> CoA + [Dihydrolipoyllysine-residue (2-methylpropanoyl)transferase] S-(2-methylpropanoyl)dihydrolipoyllysine (R02662, EC 2.3.1.168). Catalysed by 2-oxoisovalerate dehydrogenase E2 component (dihydrolipoyl transacylase): RG1141_CH28230.
- Phosphatidylcholine <=> Phosphatidate. Phosphatidylcholine + H2O <=> Phosphatidate + Choline (R01310, EC 3.1.4.4). Catalysed by phospholipase D1/2: RG1141_CH32730.
- D-Phenylalanine <=> Phenylpyruvate. D-Phenylalanine + H2O + Quinone <=> Phenylpyruvate + Ammonia + Hydroquinone (R01374, EC 1.4.5.1). Catalysed by D-amino-acid dehydrogenase: RG1141_PA07740, RG1141_PA11870.
- Phenylpyruvate <=> 2-Hydroxyphenylacetate. Phenylpyruvate + Oxygen <=> 2-Hydroxyphenylacetate + CO2 (R01372, EC 1.13.11.27). Catalysed by 4-hydroxyphenylpyruvate dioxygenase: RG1141_CH22240.
- D-Phenylalanine <=> Phenylpyruvate. D-Phenylalanine + 2-Oxoglutarate <=> Phenylpyruvate + D-Glutamate (R01582, EC 2.6.1.21). Catalysed by D-alanine transaminase: RG1141_CH15730.
- 2-Phenylacetamide <=> Phenylacetic acid. 2-Phenylacetamide + H2O <=> Phenylacetic acid + Ammonia (R02540, EC 3.5.1.4). Catalysed by amidase: RG1141_CH31920, RG1141_PA07880, RG1141_PA08020.
- 2,5-Dihydroxybenzoate <=> Maleylpyruvate. 2,5-Dihydroxybenzoate + Oxygen <=> Maleylpyruvate (R02656, EC 1.13.11.4). Catalysed by gentisate 1,2-dioxygenase: RG1141_PA01970.
- 3-Fumarylpyruvate <=> Fumarate + Pyruvate. 3-Fumarylpyruvate + H2O <=> Fumarate + Pyruvate (R01085, EC 3.7.1.20). Catalysed by fumarylpyruvate hydrolase: RG1141_CH19170.
- L-Phenylalanine <=> N-Acetyl-L-phenylalanine. Acetyl-CoA + L-Phenylalanine <=> CoA + N-Acetyl-L-phenylalanine (R00693, EC 2.3.1.53). Catalysed by L-phenylalanine/L-methionine N-acetyltransferase: RG1141_CH20860.
- L-Phenylalanine <=> 2-Phenylacetamide. L-Phenylalanine + Oxygen <=> 2-Phenylacetamide + CO2 (R00698, EC 1.11.1.21). Catalysed by catalase-peroxidase: RG1141_PA03460.
- L-Phenylalanine <=> Phenethylamine. L-Phenylalanine <=> Phenethylamine + CO2 (R00699, EC 4.1.1.28). Catalysed by aromatic-L-amino-acid/L-tryptophan decarboxylase: RG1141_CH44630.
- L-Phenylalanine <=> L-Tyrosine. Tetrahydrobiopterin + L-Phenylalanine + Oxygen <=> Dihydrobiopterin + L-Tyrosine + H2O (R01795, EC 1.14.16.1). Catalysed by phenylalanine-4-hydroxylase: forM (RG1141_CH11310).
- Mandelonitrile <=> Prunasin. Prunasin + H2O <=> Mandelonitrile + D-Glucose (R02558, EC 3.2.1.21). Catalysed by beta-glucosidase: RG1141_CH31140.
- Prunasin <=> Amygdalin. Prunasin + D-Glucose <=> Amygdalin + H2O (R02985, EC 3.2.1.21). Catalysed by beta-glucosidase: RG1141_CH31140.
- Quercetin <=> Isoquercitrin. Isoquercitrin + H2O <=> Quercetin + beta-D-Glucose (R13065, EC 3.2.1.21). Catalysed by beta-glucosidase: RG1141_CH31140.
- Feruloyl-CoA <=> 4-Hydroxy-3-methoxyphenyl-beta-hydroxypropanoyl-CoA. Feruloyl-CoA + H2O <=> 4-Hydroxy-3-methoxyphenyl-beta-hydroxypropanoyl-CoA (R05772, EC 4.1.2.61). Catalysed by feruloyl-CoA hydratase/lyase: RG1141_PA00800, RG1141_PA00830.
